One subsystem of EMBL GEMs Pseudomonas putida PA14H7, a genome-scale metabolic model of Pseudomonas putida PA14H7: 114 reactions and 54 genes.
The model file names no subsystems; reactions are grouped by the subsystem or pathway that their identifiers have in BiGG, VMH, KEGG or MetaCyc, so a group may be only a fragment of its pathway.

- Acetoacetyl-ACP + H+ + NADPH ⇌ (3R)-3-Hydroxyacyl-[acyl-carrier protein] + NADP+ in the cytosol. 3-oxoacyl-[acyl-carrier-protein] reductase (n-C4:0) (EC 1.1.1.100), encoded by WP_038994156.1 or WP_038994869.1 or WP_038996078.1 or WP_038996563.1 or WP_038997342.1 or WP_080764836.1.
- (3R)-3-Hydroxyacyl-[acyl-carrier protein] → But-2-enoyl-[acyl-carrier protein] + H2O in the cytosol. 3-hydroxyacyl-[acyl-carrier-protein] dehydratase (n-C4:0) (EC 4.2.1.58), encoded by WP_010224833.1 or WP_038996198.1.
- But-2-enoyl-[acyl-carrier protein] + H+ + NADH → Butyryl-ACP (n-C4:0ACP) + NAD+ in the cytosol. Enoyl-[acyl-carrier-protein] reductase (NADH) (n-C4:0) (EC 2.3.1.-), encoded by WP_038995739.1.
- Butyryl-ACP (n-C4:0ACP) + H+ + Malonyl-[acyl-carrier protein] → 3-Oxohexanoyl-[acyl-carrier protein] + Acyl carrier protein + CO2 in the cytosol. 3-oxoacyl-[acyl-carrier-protein] synthase (n-C6:0) (EC 2.3.1.86), encoded by WP_038994158.1 or WP_038996199.1 or WP_038996526.1 or WP_038997625.1 or WP_038997628.1.
- 3-Oxohexanoyl-[acyl-carrier protein] + H+ + NADPH ⇌ (R)-3-Hydroxyhexanoyl-[acyl-carrier protein] + NADP+ in the cytosol. 3-oxoacyl-[acyl-carrier-protein] reductase (n-C6:0) (EC 2.3.1.86), encoded by WP_038994156.1 or WP_038994869.1 or WP_038996078.1 or WP_038996563.1 or WP_038997342.1 or WP_080764836.1.
- (R)-3-Hydroxyhexanoyl-[acyl-carrier protein] → H2O + Trans-Hex-2-enoyl-[acyl-carrier protein] in the cytosol. 3-hydroxyacyl-[acyl-carrier-protein] dehydratase (n-C6:0) (EC 4.2.1.59), encoded by WP_010224833.1 or WP_038996198.1.
- H+ + NADH + Trans-Hex-2-enoyl-[acyl-carrier protein] → Hexanoyl-ACP (n-C6:0ACP) + NAD+ in the cytosol. Enoyl-[acyl-carrier-protein] reductase (NADH) (n-C6:0) (EC 2.3.1.-), encoded by WP_038995739.1.
- H+ + Hexanoyl-ACP (n-C6:0ACP) + Malonyl-[acyl-carrier protein] → 3-Oxooctanoyl-[acyl-carrier protein] + Acyl carrier protein + CO2 in the cytosol. 3-oxoacyl-[acyl-carrier-protein] synthase (n-C8:0) (EC 2.3.1.86), encoded by WP_038994158.1 or WP_038996199.1 or WP_038996526.1 or WP_038997625.1 or WP_038997628.1.
- 3-Oxooctanoyl-[acyl-carrier protein] + H+ + NADPH ⇌ (R)-3-Hydroxyoctanoyl-[acyl-carrier protein] + NADP+ in the cytosol. 3-oxoacyl-[acyl-carrier-protein] reductase (n-C8:0) (EC 2.3.1.86), encoded by WP_038994156.1 or WP_038994869.1 or WP_038996078.1 or WP_038996563.1 or WP_038997342.1 or WP_080764836.1.
- (R)-3-Hydroxyoctanoyl-[acyl-carrier protein] → H2O + Trans-Oct-2-enoyl-[acyl-carrier protein] in the cytosol. 3-hydroxyacyl-[acyl-carrier-protein] dehydratase (n-C8:0) (EC 4.2.1.59), encoded by WP_010224833.1 or WP_038996198.1.
- H+ + NADH + Trans-Oct-2-enoyl-[acyl-carrier protein] → NAD+ + Octanoyl-ACP (n-C8:0ACP) in the cytosol. Enoyl-[acyl-carrier-protein] reductase (NADH) (n-C8:0) (EC 2.3.1.-), encoded by WP_038995739.1.
- H+ + Malonyl-[acyl-carrier protein] + Octanoyl-ACP (n-C8:0ACP) → 3-Oxodecanoyl-[acyl-carrier protein] + Acyl carrier protein + CO2 in the cytosol. 3-oxoacyl-[acyl-carrier-protein] synthase (n-C10:0) (EC 2.3.1.86), encoded by WP_038994158.1 or WP_038996199.1 or WP_038996526.1 or WP_038997625.1 or WP_038997628.1.
- 3-Oxodecanoyl-[acyl-carrier protein] + H+ + NADPH ⇌ (R)-3-Hydroxydecanoyl-[acyl-carrier protein] + NADP+ in the cytosol. 3-oxoacyl-[acyl-carrier-protein] reductase (n-C10:0) (EC 2.3.1.86), encoded by WP_038994156.1 or WP_038994869.1 or WP_038996078.1 or WP_038996563.1 or WP_038997342.1 or WP_080764836.1.
- (R)-3-Hydroxydecanoyl-[acyl-carrier protein] → H2O + Trans-Dec-2-enoyl-[acyl-carrier protein] in the cytosol. 3-hydroxyacyl-[acyl-carrier-protein] dehydratase (n-C10:0) (EC 4.2.1.59), encoded by WP_010224833.1 or WP_038996198.1.
- H+ + NADH + Trans-Dec-2-enoyl-[acyl-carrier protein] → Decanoyl-ACP (n-C10:0ACP) + NAD+ in the cytosol. Enoyl-[acyl-carrier-protein] reductase (NADH) (n-C10:0) (EC 2.3.1.-), encoded by WP_038995739.1.
- Decanoyl-ACP (n-C10:0ACP) + H+ + Malonyl-[acyl-carrier protein] → 3-Oxododecanoyl-[acyl-carrier protein] + Acyl carrier protein + CO2 in the cytosol. 3-oxoacyl-[acyl-carrier-protein] synthase (n-C12:0) (EC 2.3.1.86), encoded by WP_038994158.1 or WP_038996199.1 or WP_038996526.1 or WP_038997625.1 or WP_038997628.1.
- 3-Oxododecanoyl-[acyl-carrier protein] + H+ + NADPH ⇌ (R)-3-Hydroxydodecanoyl-[acyl-carrier protein] + NADP+ in the cytosol. 3-oxoacyl-[acyl-carrier-protein] reductase (n-C12:0) (EC 2.3.1.86), encoded by WP_038994156.1 or WP_038994869.1 or WP_038996078.1 or WP_038996563.1 or WP_038997342.1 or WP_080764836.1.
- (R)-3-Hydroxydodecanoyl-[acyl-carrier protein] → H2O + Trans-Dodec-2-enoyl-[acyl-carrier protein] in the cytosol. 3-hydroxyacyl-[acyl-carrier-protein] dehydratase (n-C12:0) (EC 4.2.1.59), encoded by WP_010224833.1 or WP_038996198.1.
- H+ + NADH + Trans-Dodec-2-enoyl-[acyl-carrier protein] → Dodecanoyl-ACP (n-C12:0ACP) + NAD+ in the cytosol. Enoyl-[acyl-carrier-protein] reductase (NADH) (n-C12:0) (EC 2.3.1.-), encoded by WP_038995739.1.
- Dodecanoyl-ACP (n-C12:0ACP) + H+ + Malonyl-[acyl-carrier protein] → 3-Oxotetradecanoyl-[acyl-carrier protein] + Acyl carrier protein + CO2 in the cytosol. 3-oxoacyl-[acyl-carrier-protein] synthase (n-C14:0) (EC 2.3.1.86), encoded by WP_038994158.1 or WP_038996199.1 or WP_038996526.1 or WP_038997625.1 or WP_038997628.1.
- 3-Oxotetradecanoyl-[acyl-carrier protein] + H+ + NADPH ⇌ (R)-3-Hydroxytetradecanoyl-[acyl-carrier protein] + NADP+ in the cytosol. 3-oxoacyl-[acyl-carrier-protein] reductase (n-C14:0) (EC 2.3.1.86), encoded by WP_038994156.1 or WP_038994869.1 or WP_038996078.1 or WP_038996563.1 or WP_038997342.1 or WP_080764836.1.
- (R)-3-Hydroxytetradecanoyl-[acyl-carrier protein] → H2O + Trans-Tetradec-2-enoyl-[acyl-carrier protein] in the cytosol. 3-hydroxyacyl-[acyl-carrier-protein] dehydratase (n-C14:0) (EC 4.2.1.59), encoded by WP_010224833.1 or WP_038996198.1.
- H+ + NADH + Trans-Tetradec-2-enoyl-[acyl-carrier protein] → Myristoyl-ACP (n-C14:0ACP) + NAD+ in the cytosol. Enoyl-[acyl-carrier-protein] reductase (NADH) (n-C14:0) (EC 2.3.1.-), encoded by WP_038995739.1.
- H+ + Malonyl-[acyl-carrier protein] + Myristoyl-ACP (n-C14:0ACP) → 3-Oxohexadecanoyl-[acyl-carrier protein] + Acyl carrier protein + CO2 in the cytosol. 3-oxoacyl-[acyl-carrier-protein] synthase (n-C16:0) (EC 2.3.1.86), encoded by WP_038994158.1 or WP_038996199.1 or WP_038996526.1 or WP_038997625.1 or WP_038997628.1.
- 3-Oxohexadecanoyl-[acyl-carrier protein] + H+ + NADPH ⇌ R-3-hydroxypalmitoyl-[acyl-carrier protein] + NADP+ in the cytosol. 3-oxoacyl-[acyl-carrier-protein] reductase (n-C16:0) (EC 2.3.1.86), encoded by WP_038994156.1 or WP_038994869.1 or WP_038996078.1 or WP_038996563.1 or WP_038997342.1 or WP_080764836.1.
- R-3-hydroxypalmitoyl-[acyl-carrier protein] → H2O + Trans-Hexadec-2-enoyl-[acyl-carrier protein] in the cytosol. 3-hydroxyacyl-[acyl-carrier-protein] dehydratase (n-C16:0) (EC 4.2.1.59), encoded by WP_010224833.1 or WP_038996198.1.
- H+ + NADH + Trans-Hexadec-2-enoyl-[acyl-carrier protein] → NAD+ + Palmitoyl-ACP (n-C16:0ACP) in the cytosol. Enoyl-[acyl-carrier-protein] reductase (NADH) (n-C16:0) (EC 1.3.1.9), encoded by WP_038995739.1.
- H+ + Malonyl-[acyl-carrier protein] + Palmitoyl-ACP (n-C16:0ACP) → 3-Oxooctadecanoyl-[acyl-carrier protein] + Acyl carrier protein + CO2 in the cytosol. 3-oxoacyl-[acyl-carrier-protein] synthase (n-C18:0) (EC 2.3.1.41), encoded by WP_038996199.1 or WP_038996526.1 or WP_038997625.1 or WP_038997628.1.
- 3-Oxooctadecanoyl-[acyl-carrier protein] + H+ + NADPH ⇌ (R)-3-Hydroxyoctadecanoyl-[acyl-carrier protein] + NADP+ in the cytosol. 3-oxoacyl-[acyl-carrier-protein] reductase (n-C18:0) (EC 1.1.1.100), encoded by WP_038994156.1 or WP_038994869.1 or WP_038996078.1 or WP_038996563.1 or WP_038997342.1 or WP_080764836.1.
- (R)-3-Hydroxyoctadecanoyl-[acyl-carrier protein] → H2O + Trans-octadec-2-enoyl-[acyl-carrier protein] in the cytosol. 3-hydroxyacyl-[acyl-carrier-protein] dehydratase (n-C18:0) (EC 4.2.1.61), encoded by WP_010224833.1 or WP_038996198.1.
- H+ + NADH + Trans-octadec-2-enoyl-[acyl-carrier protein] → NAD+ + Octadecanoyl-ACP (n-C18:0ACP) in the cytosol. Enoyl-[acyl-carrier-protein] reductase (NADH) (n-C18:0) (EC 1.3.1.9), encoded by WP_038995739.1.
- Acyl carrier protein + ATP + Tetradecanoate (n-C14:0) → AMP + Myristoyl-ACP (n-C14:0ACP) + Diphosphate in the cytosol. Acyl-[acyl-carrier-protein] synthetase (n-C14:0) (EC 6.2.1.20), encoded by WP_038993956.1 or WP_038997295.1.
- H2O + Myristoyl-ACP (n-C14:0ACP) → Acyl carrier protein + H+ + Tetradecanoate (n-C14:0) in the cytosol. Fatty-acyl-ACP hydrolase (EC 3.1.2.14), encoded by WP_038998920.1.
- Acyl carrier protein + ATP + Tetradecenoate (n-C14:1) → AMP + Diphosphate + Cis-tetradec-7-enoyl-[acyl-carrier protein] (n-C14:1) in the cytosol. Acyl-[acyl-carrier-protein] synthetase  (n-C14:1) (EC 6.2.1.20), encoded by WP_038993956.1 or WP_038997295.1.
- H+ + Malonyl-[acyl-carrier protein] + Cis-tetradec-7-enoyl-[acyl-carrier protein] (n-C14:1) → 3-oxo-cis-palm-9-eoyl-[acyl-carrier protein] + Acyl carrier protein + CO2 in the cytosol. 3-oxoacyl-[acyl-carrier-protein] synthase (n-C16:1) (EC 2.3.1.41), encoded by WP_038996199.1 or WP_038996526.1 or WP_038997625.1 or WP_038997628.1.
- 3-oxo-cis-palm-9-eoyl-[acyl-carrier protein] + H+ + NADPH → (R)-3-hydroxy-cis-palm-9-eoyl-[acyl-carrier protein] + NADP+ in the cytosol. 3-oxoacyl-[acyl-carrier-protein] reductase (n-C16:1) (EC 1.1.1.100), encoded by WP_038994156.1 or WP_038994869.1 or WP_038996078.1 or WP_038996563.1 or WP_038997342.1 or WP_080764836.1.
- (R)-3-hydroxy-cis-palm-9-eoyl-[acyl-carrier protein] → H2O + Trans-3-cis-9-palmitoleoyl-[acyl-carrier protein] in the cytosol. 3-hydroxyacyl-[acyl-carrier-protein] dehydratase (n-C16:1) (EC 4.2.1.61), encoded by WP_010224833.1 or WP_038996198.1.
- H+ + NADH + Trans-3-cis-9-palmitoleoyl-[acyl-carrier protein] → Cis-hexadec-9-enoyl-[acyl-carrier protein] (n-C16:1) + NAD+ in the cytosol. Enoyl-[acyl-carrier-protein] reductase (NADH) (n-C16:1) (EC 1.3.1.9), encoded by WP_038995739.1.
- H+ + Cis-hexadec-9-enoyl-[acyl-carrier protein] (n-C16:1) + Malonyl-[acyl-carrier protein] → 3-oxo-cis-vacc-11-enoyl-[acyl-carrier protein] + Acyl carrier protein + CO2 in the cytosol. 3-oxoacyl-[acyl-carrier-protein] synthase (n-C18:1) (EC 2.3.1.179), encoded by WP_038996199.1 or WP_038996526.1 or WP_038997625.1 or WP_038997628.1.
- 3-oxo-cis-vacc-11-enoyl-[acyl-carrier protein] + H+ + NADPH → (R)-3-hydroxy-cis-vacc-11-enoyl-[acyl-carrier protein] + NADP+ in the cytosol. 3-oxoacyl-[acyl-carrier-protein] reductase (n-C18:1) (EC 1.1.1.100), encoded by WP_038994156.1 or WP_038994869.1 or WP_038996078.1 or WP_038996563.1 or WP_038997342.1 or WP_080764836.1.
- (R)-3-hydroxy-cis-vacc-11-enoyl-[acyl-carrier protein] → H2O + Trans-3-cis-11-vacceoyl-[acyl-carrier protein] in the cytosol. 3-hydroxyacyl-[acyl-carrier-protein] dehydratase (n-C18:1) (EC 4.2.1.61), encoded by WP_010224833.1 or WP_038996198.1.
- H+ + NADH + Trans-3-cis-11-vacceoyl-[acyl-carrier protein] → NAD+ + Cis-octadec-11-enoyl-[acyl-carrier protein] (n-C18:1) in the cytosol. Enoyl-[acyl-carrier-protein] reductase (NADH) (n-C18:1) (EC 1.3.1.9), encoded by WP_038995739.1.
- Acyl carrier protein + ATP + Hexadecanoate (n-C16:0) → AMP + Palmitoyl-ACP (n-C16:0ACP) + Diphosphate in the cytosol. Acyl-[acyl-carrier-protein] synthetase  (n-C16:0) (EC 6.2.1.20), encoded by WP_038993956.1 or WP_038997295.1.
- H2O + Palmitoyl-ACP (n-C16:0ACP) → Acyl carrier protein + H+ + Hexadecanoate (n-C16:0) in the cytosol. Fatty-acyl-ACP hydrolase (EC 3.1.2.14), encoded by WP_038998920.1.
- Acyl carrier protein + ATP + Hexadecenoate (n-C16:1) → AMP + Cis-hexadec-9-enoyl-[acyl-carrier protein] (n-C16:1) + Diphosphate in the cytosol. Acyl-[acyl-carrier-protein] synthetase  (n-C16:1), encoded by WP_038993956.1 or WP_038997295.1.
- H2O + Cis-hexadec-9-enoyl-[acyl-carrier protein] (n-C16:1) → Acyl carrier protein + H+ + Hexadecenoate (n-C16:1) in the cytosol. Fatty-acyl-ACP hydrolase (EC 3.1.2.14), encoded by WP_038998920.1.
- Acyl carrier protein + ATP + Octadecenoate (n-C18:1) → AMP + Cis-octadec-11-enoyl-[acyl-carrier protein] (n-C18:1) + Diphosphate in the cytosol. Acyl-[acyl-carrier-protein] synthetase  (n-C18:1), encoded by WP_038993956.1 or WP_038997295.1.
- Acyl carrier protein + ATP + Octadecanoate (n-C18:0) → AMP + Octadecanoyl-ACP (n-C18:0ACP) + Diphosphate in the cytosol. Acyl-[acyl-carrier-protein] synthetase  (n-C18:0) (EC 6.2.1.20), encoded by WP_038993956.1 or WP_038997295.1.
- Acyl carrier protein + ATP + Dodecanoate (n-C12:0) → AMP + Dodecanoyl-ACP (n-C12:0ACP) + Diphosphate in the cytosol. Acyl-[acyl-carrier-protein] synthetase  (n-C12:0) (EC 6.2.1.), encoded by WP_038993956.1 or WP_038997295.1.
- Dodecanoyl-ACP (n-C12:0ACP) + H2O → Acyl carrier protein + Dodecanoate (n-C12:0) + H+ in the cytosol. Fatty-acyl-ACP hydrolase (EC 3.1.2.21), encoded by WP_038998920.1.
- Acyl carrier protein + ATP + Decanoate (n-C10:0) → AMP + Decanoyl-ACP (n-C10:0ACP) + Diphosphate in the cytosol. Acyl-[acyl-carrier-protein] synthetase  (n-C10:0) (EC 6.2.1.20), encoded by WP_038993956.1 or WP_038997295.1.
- Decanoyl-ACP (n-C10:0ACP) + H2O → Acyl carrier protein + Decanoate (n-C10:0) + H+ in the cytosol. Fatty-acyl-ACP hydrolase (EC 3.1.2.21), encoded by WP_038998920.1.
- Acyl carrier protein + ATP + Octanoate (n-C8:0) → AMP + Octanoyl-ACP (n-C8:0ACP) + Diphosphate in the cytosol. Acyl-[acyl-carrier-protein] synthetase  (n-C8:0) (EC 6.2.1.), encoded by WP_038993956.1 or WP_038997295.1.
- H2O + Octanoyl-ACP (n-C8:0ACP) → Acyl carrier protein + H+ + Octanoate (n-C8:0) in the cytosol. Fatty-acyl-ACP hydrolase (EC 3.1.2.21), encoded by WP_038998920.1.
- H2O + Cis-tetradec-7-enoyl-[acyl-carrier protein] (n-C14:1) → Acyl carrier protein + H+ + Tetradecenoate (n-C14:1) in the cytosol. Fatty-acyl-ACP hydrolase (EC 3.1.2.14), encoded by WP_038998920.1.
- Trans-Dec-2-enoyl-[acyl-carrier protein] ⇌ Cis-dec-3-enoyl-[acyl-carrier protein] (n-C10:1) in the cytosol. Trans-2-decenoyl-ACP isomerase, encoded by WP_038996198.1.
- Cis-dec-3-enoyl-[acyl-carrier protein] (n-C10:1) + H+ + Malonyl-[acyl-carrier protein] → 3-oxo-cis-dodec-5-enoyl-[acyl-carrier protein] + Acyl carrier protein + CO2 in the cytosol. 3-oxoacyl-[acyl-carrier-protein] synthase (n-C12:1) (EC 2.3.1.41), encoded by WP_038996199.1 or WP_038996526.1 or WP_038997625.1 or WP_038997628.1.
- 3-oxo-cis-dodec-5-enoyl-[acyl-carrier protein] + H+ + NADPH → (R)-3-hydroxy-cis-dodec-5-enoyl-[acyl-carrier protein] + NADP+ in the cytosol. 3-oxoacyl-[acyl-carrier-protein] reductase (n-C12:1) (EC 1.1.1.100), encoded by WP_038994156.1 or WP_038994869.1 or WP_038996078.1 or WP_038996563.1 or WP_038997342.1 or WP_080764836.1.
- (R)-3-hydroxy-cis-dodec-5-enoyl-[acyl-carrier protein] → H2O + Trans-3-cis-5-dodecenoyl-[acyl-carrier protein] in the cytosol. 3-hydroxyacyl-[acyl-carrier-protein] dehydratase (n-C12:1) (EC 4.2.1.61), encoded by WP_010224833.1 or WP_038996198.1.
- H+ + NADH + Trans-3-cis-5-dodecenoyl-[acyl-carrier protein] → Cis-dodec-5-enoyl-[acyl-carrier protein] (n-C12:1) + NAD+ in the cytosol. Enoyl-[acyl-carrier-protein] reductase (NADH) (n-C12:1) (EC 1.3.1.9), encoded by WP_038995739.1.
- Cis-dodec-5-enoyl-[acyl-carrier protein] (n-C12:1) + H+ + Malonyl-[acyl-carrier protein] → 3-oxo-cis-myristol-7-eoyl-[acyl-carrier protein] + Acyl carrier protein + CO2 in the cytosol. 3-oxoacyl-[acyl-carrier-protein] synthase (n-C14:1) (EC 2.3.1.41), encoded by WP_038996199.1 or WP_038996526.1 or WP_038997625.1 or WP_038997628.1.
- 3-oxo-cis-myristol-7-eoyl-[acyl-carrier protein] + H+ + NADPH → (R)-3-hydroxy-cis-myristol-7-eoyl-[acyl-carrier protein] + NADP+ in the cytosol. 3-oxoacyl-[acyl-carrier-protein] reductase (n-C14:1) (EC 1.1.1.100), encoded by WP_038994156.1 or WP_038994869.1 or WP_038996078.1 or WP_038996563.1 or WP_038997342.1 or WP_080764836.1.
- (R)-3-hydroxy-cis-myristol-7-eoyl-[acyl-carrier protein] → H2O + Trans-3-cis-7-myristoleoyl-[acyl-carrier protein] in the cytosol. 3-hydroxyacyl-[acyl-carrier-protein] dehydratase (n-C14:1) (EC 4.2.1.61), encoded by WP_010224833.1 or WP_038996198.1.
- H+ + NADH + Trans-3-cis-7-myristoleoyl-[acyl-carrier protein] → NAD+ + Cis-tetradec-7-enoyl-[acyl-carrier protein] (n-C14:1) in the cytosol. Enoyl-[acyl-carrier-protein] reductase (NADH) (n-C14:1) (EC 1.3.1.9), encoded by WP_038995739.1.
- 2 D-Alanine + ATP ⇌ ADP + D-Alanyl-D-alanine + H+ + Phosphate in the cytosol. D-alanine-D-alanine ligase (reversible) (EC 6.3.2.4), encoded by WP_038998875.1.
- D-Alanyl-D-alanine + ATP + UDP-N-acetylmuramoyl-L-alanyl-D-gamma-glutamyl-meso-2,6-diaminopimelate → ADP + H+ + Phosphate + UDP-N-acetylmuramoyl-L-alanyl-D-glutamyl-meso-2,6-diaminopimeloyl-D-alanyl-D-alanine in the cytosol. UDP-N-acetylmuramoyl-L-alanyl-D-glutamyl-meso-2,6-diaminopimeloyl-D-alanyl-D-alanine synthetase (EC 6.3.2.10), encoded by WP_038998866.1.
- Undecaprenyl phosphate + UDP-N-acetylmuramoyl-L-alanyl-D-glutamyl-meso-2,6-diaminopimeloyl-D-alanyl-D-alanine → Undecaprenyl-diphospho-N-acetylmuramoyl-L-alanyl-D-glutamyl-meso-2,6-diaminopimeloyl-D-alanyl-D-alanine + UMP in the cytosol. Phospho-N-acetylmuramoyl-pentapeptide-transferase (meso-2,6-diaminopimelate) (EC 2.7.8.13), encoded by WP_038998867.1.
- UDP-N-acetyl-D-glucosamine + Undecaprenyl-diphospho-N-acetylmuramoyl-L-alanyl-D-glutamyl-meso-2,6-diaminopimeloyl-D-alanyl-D-alanine → H+ + Undecaprenyl-diphospho-N-acetylmuramoyl-(N-acetylglucosamine)-L-ala-D-glu-meso-2,6-diaminopimeloyl-D-ala-D-ala + UDP in the cytosol. UDP-N-acetylglucosamine-N-acetylmuramyl-(pentapeptide)pyrophosphoryl-undecaprenol N-acetylglucosamine transferase (EC 2.4.1.227), encoded by WP_038998872.1.
- Ethanolamine → Acetaldehyde + Ammonium in the cytosol. Ethanolamine ammonia-lyase (EC 4.3.1.7), encoded by WP_038998565.1 and WP_038998566.1.
- ATP [cytosol] + CoA [cytosol] + Decanoate (n-C10:0) [periplasm] + H+ [periplasm] → AMP [cytosol] + Decanoyl-CoA (n-C10:0CoA) [cytosol] + H+ [cytosol] + Diphosphate [cytosol]. Fatty-acid-CoA ligase (decanoate transport via vectoral Co-A coupling), encoded by WP_038994845.1 or WP_038996149.1 or WP_038996530.1 or WP_038996531.1 or WP_038999374.1.
- Decanoyl-CoA (n-C10:0CoA) + H2O → CoA + Decanoate (n-C10:0) + H+ in the cytosol. Fatty-acid-CoA thioesterase (decanoate) (EC 3.1.2.2), encoded by WP_038998631.1.
- ATP [cytosol] + CoA [cytosol] + Dodecanoate (n-C12:0) [periplasm] + H+ [periplasm] → AMP [cytosol] + Dodecanoyl-CoA (n-C12:0CoA) [cytosol] + H+ [cytosol] + Diphosphate [cytosol]. Fatty-acid-CoA ligase (dodecanoate transport via vectoral Co-A coupling), encoded by WP_038994845.1 or WP_038996149.1 or WP_038996530.1 or WP_038996531.1 or WP_038999374.1.
- Dodecanoyl-CoA (n-C12:0CoA) + H2O → CoA + Dodecanoate (n-C12:0) + H+ in the cytosol. Fatty-acid-CoA thioesterase (dodecanoate) (EC 3.1.2.2), encoded by WP_038998631.1.
- ATP [cytosol] + CoA [cytosol] + H+ [periplasm] + Tetradecanoate (n-C14:0) [periplasm] → AMP [cytosol] + H+ [cytosol] + Diphosphate [cytosol] + Tetradecanoyl-CoA (n-C14:0CoA) [cytosol]. Fatty-acid-CoA ligase (tetradecanoate transport via vectoral Co-A coupling), encoded by WP_038994845.1 or WP_038996149.1 or WP_038996530.1 or WP_038996531.1 or WP_038999374.1.
- H2O + Tetradecanoyl-CoA (n-C14:0CoA) → CoA + H+ + Tetradecanoate (n-C14:0) in the cytosol. Fatty-acid-CoA thioesterase (tetradecanoate) (EC 3.1.2.2), encoded by WP_010222782.1 or WP_038998631.1.
- ATP [cytosol] + CoA [cytosol] + H+ [periplasm] + Tetradecenoate (n-C14:1) [periplasm] → AMP [cytosol] + H+ [cytosol] + Diphosphate [cytosol] + Tetradecenoyl-CoA (n-C14:1CoA) [cytosol]. Fatty-acid-CoA ligase (tetradecenoate transport via vectoral Co-A coupling), encoded by WP_038994845.1 or WP_038999374.1.
- H2O + Tetradecenoyl-CoA (n-C14:1CoA) → CoA + H+ + Tetradecenoate (n-C14:1) in the cytosol. Fatty-acid-CoA thioesterase (tetradecenoate), encoded by WP_038998631.1.
- ATP [cytosol] + CoA [cytosol] + H+ [periplasm] + Hexadecanoate (n-C16:0) [periplasm] → AMP [cytosol] + H+ [cytosol] + Palmitoyl-CoA (n-C16:0CoA) [cytosol] + Diphosphate [cytosol]. Fatty-acid-CoA ligase (hexadecanoate transport via vectoral Co-A coupling), encoded by WP_038994845.1 or WP_038996149.1 or WP_038996530.1 or WP_038996531.1 or WP_038999374.1.
- H2O + Palmitoyl-CoA (n-C16:0CoA) → CoA + H+ + Hexadecanoate (n-C16:0) in the cytosol. Fatty-acid-CoA thioesterase (hexadecanoate) (EC 3.1.2.22), encoded by WP_010222782.1 or WP_038998631.1.
- ATP [cytosol] + CoA [cytosol] + H+ [periplasm] + Hexadecenoate (n-C16:1) [periplasm] → AMP [cytosol] + H+ [cytosol] + Hexadecenoyl-CoA (n-C16:1CoA) [cytosol] + Diphosphate [cytosol]. Fatty-acid-CoA ligase (hexadecenoate transport via vectoral Co-A coupling), encoded by WP_038994845.1 or WP_038999374.1.
- H2O + Hexadecenoyl-CoA (n-C16:1CoA) → CoA + H+ + Hexadecenoate (n-C16:1) in the cytosol. Fatty-acid-CoA thioesterase (hexadecenoate), encoded by WP_010222782.1 or WP_038998631.1.
- ATP [cytosol] + CoA [cytosol] + H+ [periplasm] + Octadecanoate (n-C18:0) [periplasm] → AMP [cytosol] + H+ [cytosol] + Diphosphate [cytosol] + Stearoyl-CoA (n-C18:0CoA) [cytosol]. Fatty-acid-CoA ligase (octadecanoate transport via vectoral Co-A coupling), encoded by WP_038994845.1 or WP_038999374.1.
- H2O + Stearoyl-CoA (n-C18:0CoA) → CoA + H+ + Octadecanoate (n-C18:0) in the cytosol. Fatty-acid-CoA thioesterase (octadecanoate) (EC 3.1.2.2), encoded by WP_038998631.1.
- ATP [cytosol] + CoA [cytosol] + H+ [periplasm] + Octadecenoate (n-C18:1) [periplasm] → AMP [cytosol] + H+ [cytosol] + Octadecenoyl-CoA (n-C18:1CoA) [cytosol] + Diphosphate [cytosol]. Fatty-acid-CoA ligase (octadecenoate transport via vectoral Co-A coupling), encoded by WP_038994845.1 or WP_038999374.1.
- H2O + Octadecenoyl-CoA (n-C18:1CoA) → CoA + H+ + Octadecenoate (n-C18:1) in the cytosol. Fatty-acid-CoA thioesterase (octadecenoate), encoded by WP_038998631.1.
- ATP [cytosol] + CoA [cytosol] + H+ [periplasm] + Hexanoate (n-C6:0) [periplasm] → AMP [cytosol] + H+ [cytosol] + Hexanoyl-CoA (n-C6:0CoA) [cytosol] + Diphosphate [cytosol]. Fatty-acid-CoA ligase (hexanoate transport via vectoral Co-A coupling), encoded by WP_038994845.1 or WP_038996149.1 or WP_038996530.1 or WP_038996531.1 or WP_038999374.1.
- H2O + Hexanoyl-CoA (n-C6:0CoA) → CoA + H+ + Hexanoate (n-C6:0) in the cytosol. Fatty-acid-CoA thioesterase (hexanoate), encoded by WP_038998631.1.
- ATP [cytosol] + CoA [cytosol] + H+ [periplasm] + Octanoate (n-C8:0) [periplasm] → AMP [cytosol] + H+ [cytosol] + Octanoyl-CoA (n-C8:0CoA) [cytosol] + Diphosphate [cytosol]. Fatty-acid-CoA ligase (octanoate transport via vectoral Co-A coupling), encoded by WP_038994845.1 or WP_038996149.1 or WP_038996530.1 or WP_038996531.1 or WP_038999374.1.
- H2O + Octanoyl-CoA (n-C8:0CoA) → CoA + H+ + Octanoate (n-C8:0) in the cytosol. Fatty-acid-CoA thioesterase (octanoate), encoded by WP_038998631.1.
- Acetyl-CoA + D-Glucosamine 1-phosphate → N-Acetyl-D-glucosamine 1-phosphate + CoA + H+ in the cytosol. Glucosamine-1-phosphate N-acetyltransferase (EC 2.3.1.157), encoded by WP_038997918.1.
- N-Acetyl-D-glucosamine 1-phosphate + H+ + UTP → Diphosphate + UDP-N-acetyl-D-glucosamine in the cytosol. UDP-N-acetylglucosamine diphosphorylase (EC 2.7.7.23), encoded by WP_038997918.1.
- Phosphoenolpyruvate + UDP-N-acetyl-D-glucosamine → Phosphate + UDP-N-acetyl-3-O-(1-carboxyvinyl)-D-glucosamine in the cytosol. UDP-N-acetylglucosamine 1-carboxyvinyltransferase (EC 2.5.1.7), encoded by WP_010223372.1.
- H+ + NADPH + UDP-N-acetyl-3-O-(1-carboxyvinyl)-D-glucosamine → NADP+ + UDP-N-acetylmuramate in the cytosol. UDP-N-acetylenolpyruvoylglucosamine reductase (EC 1.3.1.98), encoded by WP_038994146.1.
- L-Alanine + ATP + UDP-N-acetylmuramate → ADP + H+ + Phosphate + UDP-N-acetylmuramoyl-L-alanine in the cytosol. UDP-N-acetylmuramoyl-L-alanine synthetase (EC 6.3.2.8), encoded by WP_038998874.1.
- ATP + D-Glutamate + UDP-N-acetylmuramoyl-L-alanine → ADP + H+ + Phosphate + UDP-N-acetylmuramoyl-L-alanyl-D-glutamate in the cytosol. UDP-N-acetylmuramoyl-L-alanyl-D-glutamate synthetase (EC 6.3.2.9), encoded by WP_038998869.1.
- Meso-2,6-Diaminoheptanedioate + ATP + UDP-N-acetylmuramoyl-L-alanyl-D-glutamate → ADP + H+ + Phosphate + UDP-N-acetylmuramoyl-L-alanyl-D-gamma-glutamyl-meso-2,6-diaminopimelate in the cytosol. UDP-N-acetylmuramoyl-L-alanyl-D-glutamyl-meso-2,6-diaminopimelate synthetase (EC 6.3.2.13), encoded by WP_038998865.1.
- CTP + D-Glucose 1-phosphate + H+ ⇌ Diphosphate + CDP-glucose in the cytosol. Alpha-D-glucose cytidylyltransferase (EC 2.7.7.33), no gene assigned.
- CDP-glucose → H2O + CDP-4-dehydro-6-deoxy-D-glucose in the cytosol. CDP glucose 4 6 dehydratase (EC 4.2.1.45), no gene assigned.
- H+ + NADH + CDP-4-dehydro-6-deoxy-D-glucose → H2O + NAD+ + CDP-4-dehydro-3-6-dideoxy-D-glucose in the cytosol. CDP 4 dehydro 6 deoxyglucose reductase, no gene assigned.
- H+ + NADH + CDP-4-dehydro-3-6-dideoxy-D-glucose → NAD+ + CDP-abequose in the cytosol. CDP abequose synthase, no gene assigned.
- DTTP + D-Glucose 1-phosphate + H+ → DTDPglucose + Diphosphate in the cytosol. Glucose-1-phosphate thymidylyltransferase (EC 2.7.7.24), encoded by WP_038998216.1.
- DTDPglucose → DTDP-4-dehydro-6-deoxy-D-glucose + H2O in the cytosol. DTDPglucose 4,6-dehydratase (EC 4.2.1.46), encoded by WP_038994556.1 or WP_038998217.1.
- DTDP-4-dehydro-6-deoxy-D-glucose → DTDP-4-dehydro-6-deoxy-L-mannose in the cytosol. DTDP-4-dehydrorhamnose 3,5-epimerase (EC 5.1.3.13), encoded by WP_038998215.1.
- DTDP-4-dehydro-6-deoxy-L-mannose + H+ + NADPH → DTDP-L-rhamnose + NADP+ in the cytosol. DTDP-4-dehydrorhamnose reductase (EC 1.1.1.133), encoded by WP_038998214.1.
- D-Glucose 1-phosphate + H+ + UTP → Diphosphate + UDPglucose in the cytosol. UTP-glucose-1-phosphate uridylyltransferase (irreversible) (EC 2.7.7.9), encoded by WP_038995733.1.
- H2O + 2 NAD+ + UDPglucose → 3 H+ + 2 NADH + UDP-D-glucuronate in the cytosol. UDPglucose 6-dehydrogenase (EC 1.1.1.22), encoded by WP_038995063.1 or WP_038998821.1.
- D-Fructose 6-phosphate + L-Glutamine → D-Glucosamine 6-phosphate + L-Glutamate in the cytosol. Glutamine-fructose-6-phosphate transaminase (EC 2.6.1.16), encoded by WP_038997921.1 or WP_095162461.1.
- D-Glucosamine 1-phosphate ⇌ D-Glucosamine 6-phosphate in the cytosol. Phosphoglucosamine mutase (EC 5.4.2.10), encoded by WP_038994973.1 or WP_038998660.1.
- D-Glutamate ⇌ L-Glutamate in the cytosol. Glutamate racemase (EC 5.1.1.3), encoded by WP_038997169.1.
- H2O + 1D-myo-Inositol 1-phosphate → Myo-Inositol + Phosphate in the cytosol. Myo-inositol 1-phosphatase (EC 3.1.3.25), encoded by WP_010223469.1.
- Acetyl-CoA + Undecaprenyl diphosphate galactose-rhamnose-mannose-abequose → CoA + Undecaprenyl diphosphate galactose-rhamnose-mannose-abequose-acetyl in the cytosol. O-antigen Acetyl-Transferase, no gene assigned.
- H2O + Undecaprenyl diphosphate → H+ + Phosphate + Undecaprenyl phosphate in the cytosol. Undecaprenyl-diphosphatase, encoded by WP_038995118.1.
- GDP-D-mannose + H2O → GMP + 2 H+ + D-Mannose 1-phosphate in the cytosol. GDP-mannose phyrophosphatase (EC 3.6.1.21), no gene assigned.
- GDP + H+ + D-Mannose 1-phosphate → GDP-D-mannose + Phosphate in the cytosol. Mannose-1-phosphate guanylyltransferase (GDP) (EC 2.7.7.22), encoded by WP_038994314.1 or WP_038998447.1 or WP_038998806.1.

Genes: WP_010224833.1, WP_038996198.1, WP_038994156.1, WP_038994869.1, WP_038996078.1, WP_038996563.1, WP_038997342.1, WP_080764836.1, WP_038994158.1, WP_038996199.1, WP_038996526.1, WP_038997625.1, WP_038997628.1, WP_038993956.1, WP_038997295.1, WP_038998875.1, WP_038995739.1, WP_038998565.1, WP_038998566.1, WP_038998920.1, WP_038998631.1, WP_010222782.1, WP_038994845.1, WP_038996149.1, WP_038996530.1, WP_038996531.1, WP_038999374.1, WP_038997918.1, WP_038998216.1, WP_038995733.1, WP_038997921.1, WP_095162461.1, WP_038997169.1, WP_038994314.1, WP_038998447.1, WP_038998806.1, WP_010223469.1, WP_038998867.1, WP_038994973.1, WP_038998660.1, WP_038998215.1, WP_038998214.1, WP_038994556.1, WP_038998217.1, WP_038998865.1, WP_010223372.1, WP_038998872.1, WP_038998869.1, WP_038998874.1, WP_038994146.1, WP_038995118.1, WP_038995063.1, WP_038998821.1, WP_038998866.1

Subsystem: Cell Envelope Biosynthesis